De Novo Triacylglycerol Biosynthesis TG(i-24:0/10:0/i-21:0) (SMP0042477, PW043381)

Organism: Homo sapiens
Category: Metabolite Pathway / Metabolic

Summary:
A triglyceride (TG, triacylglycerol, TAG, or triacylglyceride) is an ester derived from glycerol and three fatty acids. Triglycerides are the main constituents of body fat in humans and other animals, as well as vegetable fat. They are also present in the blood to enable the bidirectional transference of adipose fat and blood glucose from the liver, and are a major component of human skin oils. (Wikipedia) De novo biosynthesis of triglycerides is also known as the phosphatidic acid pathway, and it is mainly associated with the liver and adipose tissue. All membrane-localized enzymes are coloured dark green in the image. First, dihydroxyacetone phosphate (or glycerone phosphate) from glycolysis is used by the cytosolic enzyme glycerol-3-phosphate dehydrogenase [NAD(+)] to synthesize sn-glycerol 3-phosphate. Second, the mitochondrial outer membrane enzyme glycerol-3-phosphate acyltransferase esterifies an acyl-group to the sn-1 position of sn-glycerol 3-phosphate to form 1-acyl-sn-glycerol 3-phosphate (lysophosphatidic acid or LPA). The next three steps are localized to the endoplasmic reticulum membrane. The enzyme 1-acyl-sn-glycerol-3-phosphate acyltransferase converts LPA into phosphatidic acid (1,2-diacyl-sn-glycerol 3-phosphate) by esterifying an acyl-group to the sn-2 position of the glycerol backbone. Next, magnesium-dependent phosphatidate phosphatase catalyzes the conversion of phosphatidic acid into diacylglycerol. Last, the enzyme diacylglycerol O-acyltransferase synthesizes triacylglycerol from diacylglycerol and a fatty acyl-CoA.

Steps:
1. NADH + Dihydroxyacetone phosphate + Hydrogen Ion => NAD + Glycerol 3-phosphate; catalysed by Glycerol-3-phosphate dehydrogenase [NAD(+)], cytoplasmic (GPD1)
2. Isotetracosanoyl-CoA + Glycerol 3-phosphate => Coenzyme A + LPA(i-24:0/0:0); catalysed by Glycerol-3-phosphate acyltransferase 1, mitochondrial (GPAM)
3. LPA(i-24:0/0:0) + Decanoyl-CoA => Coenzyme A + PA(i-24:0/10:0); catalysed by 1-acyl-sn-glycerol-3-phosphate acyltransferase alpha (AGPAT1)
4. Water + PA(i-24:0/10:0) => DG(i-24:0/10:0/0:0) + Phosphate; catalysed by Phosphatidate phosphatase LPIN1 (LPIN1)
5. Isoheneicosanoyl-CoA + DG(i-24:0/10:0/0:0) => Coenzyme A + TG(i-24:0/10:0/i-21:0); catalysed by Diacylglycerol O-acyltransferase 1 (DGAT1)

Linked pathways:
Glycolysis via Dihydroxyacetone phosphate

Proteins:
Glycerol-3-phosphate acyltransferase 1, mitochondrial (GPAM, Q9HCL2); Glycerol-3-phosphate dehydrogenase [NAD(+)], cytoplasmic (GPD1, P21695); 1-acyl-sn-glycerol-3-phosphate acyltransferase alpha (AGPAT1, Q99943); Diacylglycerol O-acyltransferase 1 (DGAT1, O75907); Phosphatidate phosphatase LPIN1 (LPIN1, Q14693)

Metabolites:
Coenzyme A; DG(i-24:0/10:0/0:0); Decanoyl-CoA; Dihydroxyacetone phosphate; Glycerol 3-phosphate; Hydrogen Ion; Isoheneicosanoyl-CoA; Isotetracosanoyl-CoA; LPA(i-24:0/0:0); NAD; NADH; PA(i-24:0/10:0); Phosphate; TG(i-24:0/10:0/i-21:0); Water

References:
PMID 18238778, PMID 21873652, PMID 16214399, PMID 8944226, PMID 24549054, PMID 7772607, PMID 14702039, PMID 17974005